Organism: Mus musculus
Category: Metabolite Pathway / Metabolic

## Reactions among these elements
1. Dihydroxyacetone phosphate + NADH => Glycerol 3-phosphate + NAD; catalysed by Glycerol-3-phosphate dehydrogenase [NAD(+)], cytoplasmic (Gpd1)
2. Pentadecanoyl-CoA + Glycerol 3-phosphate => Coenzyme A + LysoPA(15:0/0:0); catalysed by Glycerol-3-phosphate acyltransferase (Gpam), glycerol-3-phosphate acyltransferase
3. LysoPA(15:0/0:0) + Adrenoyl-CoA => Coenzyme A + PA(15:0/22:4(7Z,10Z,13Z,16Z)); catalysed by 1-Acyl-sn-glycerol-3-phosphate acyltransferase (Agpat2)
4. PA(15:0/22:4(7Z,10Z,13Z,16Z)) + Water => DG(15:0/22:4(7Z,10Z,13Z,16Z)/0:0) + Phosphate; catalysed by Phosphatidate phosphatase (Lpin1)
5. DG(15:0/22:4(7Z,10Z,13Z,16Z)/0:0) + Eicosadienoyl-CoA => TG(15:0/22:4(7Z,10Z,13Z,16Z)/20:2(11Z,14Z)) + Coenzyme A; catalysed by Diacylglycerol O-acyltransferase

## Proteins
Glycerol-3-phosphate dehydrogenase [NAD(+)], cytoplasmic (Gpd1, P13707); Glycerol-3-phosphate dehydrogenase [NAD(+)], cytoplasmic (Gpd1, Q5DTS5); Glycerol-3-phosphate acyltransferase; 1-acyl-sn-glycerol-3-phosphate acyltransferase

## Genes in the diagram
Gpam, Agpat1, Lpin1, Dgat1

## Metabolites
Adrenoyl-CoA; Coenzyme A; DG(15:0/22:4(7Z,10Z,13Z,16Z)/0:0); Dihydroxyacetone phosphate; Eicosadienoyl-CoA; Glycerol 3-phosphate; Hydrogen Ion; LysoPA(15:0/0:0); NAD; NADH; PA(15:0/22:4(7Z,10Z,13Z,16Z)); Pentadecanoyl-CoA; Phosphate; TG(15:0/22:4(7Z,10Z,13Z,16Z)/20:2(11Z,14Z)); Water

## Summary
A triglyceride (TG, triacylglycerol, TAG, or triacylglyceride) is an ester derived from glycerol and three fatty acids. Triglycerides are the main constituents of body fat in humans and other animals, as well as vegetable fat. They are also present in the blood to enable the bidirectional transference of adipose fat and blood glucose from the liver, and are a major component of human skin oils. (Wikipedia) De novo biosynthesis of triglycerides is also known as the phosphatidic acid pathway, and it is mainly associated with the liver and adipose tissue. All membrane-localized enzymes are coloured dark green in the image. First, dihydroxyacetone phosphate (or glycerone phosphate) from glycolysis is used by the cytosolic enzyme glycerol-3-phosphate dehydrogenase [NAD(+)] to synthesize sn-glycerol 3-phosphate. Second, the mitochondrial outer membrane enzyme glycerol-3-phosphate acyltransferase esterifies an acyl-group to the sn-1 position of sn-glycerol 3-phosphate to form 1-acyl-sn-glycerol 3-phosphate (lysophosphatidic acid or LPA). The next three steps are localized to the endoplasmic reticulum membrane. The enzyme 1-acyl-sn-glycerol-3-phosphate acyltransferase converts LPA into phosphatidic acid (1,2-diacyl-sn-glycerol 3-phosphate) by esterifying an acyl-group to the sn-2 position of the glycerol backbone. Next, magnesium-dependent phosphatidate phosphatase catalyzes the conversion of phosphatidic acid into diacylglycerol. Last, the enzyme diacylglycerol O-acyltransferase synthesizes triacylglycerol from diacylglycerol and a fatty acyl-CoA.

## References
PMID 3027100, PMID 3755721, PMID 3015943, PMID 1721057, PMID 16682971, PMID 16141072, PMID 9299423, PMID 14656967, PMID 15367102, PMID 11792863, PMID 11138012, PMID 9789033

Pathway: De Novo Triacylglycerol Biosynthesis TG(15:0/22:4(7Z,10Z,13Z,16Z)/20:2(11Z,14Z)) (SMP0140069)